Membrane Lipid Metabolism in an organism or community that the file does not name
Subsystem of SRR9222089.asm1 (Gibbons-Lab/2021_microbiome_course_data), a genome-scale metabolic model of an organism or community that the file does not name. It holds 26 reactions and 16 genes.
The model file names no subsystems; reactions are grouped by the subsystem or pathway that their identifiers have in BiGG, VMH, KEGG or MetaCyc, so a group may be only a fragment of its pathway.

reaction | equation | compartment | EC | gene rule | PMID
ACCOAC: Acetyl-CoA carboxylase | Acetyl-CoA + ATP + Bicarbonate => ADP + H+ + Malonyl CoA + Phosphate | cytosol | 6.4.1.2 | k141_349_137 or k141_373_216 or k141_373_218 or k141_393_49 or k141_550_192 or (k141_349_136 and k141_349_137) or (k141_373_218 and k141_393_49) or (k141_373_218 and k141_550_192) or (k141_393_48 and k141_550_192) or (k141_393_49 and k141_406_2) or (k141_393_50 and k141_550_192) or (k141_550_191 and k141_550_192) or (k141_373_216 and k141_550_191 and k141_550_192) | -
MCOATA: Malonyl-CoA-ACP transacylase | Acyl carrier protein + Malonyl CoA <=> CoA + Malonyl-[acyl-carrier protein] | cytosol | 2.3.1.-, 2.3.1.0, 2.3.1.39, 2.3.1.85, 2.3.1.86 | k141_402_53 or (k141_402_53 and k141_448_17) | -
ACOAD2f: Acyl-CoA dehydrogenase (hexanoyl-CoA) | FAD + Hexanoyl-CoA (n-C6:0CoA) <=> FADH2 + Trans-Hex-2-enoyl-CoA | cytosol | 1.3.99.3 | k141_513_34 | -
ECOAH2: 3-hydroxyacyl-CoA dehydratase (3-hydroxyhexanoyl-CoA) | (S)-3-Hydroxyhexanoyl-CoA <=> H2O + Trans-Hex-2-enoyl-CoA | cytosol | 4.2.1.17, 4.2.1.74 | k141_589_22 | -
ACOAD3f: Acyl-CoA dehydrogenase (octanoyl-CoA) | FAD + Octanoyl-CoA (n-C8:0CoA) <=> FADH2 + Trans-Oct-2-enoyl-CoA | cytosol | 1.3.3.6, 1.3.8.7, 1.3.8.8, 1.3.99.-, 1.3.99.3 | k141_513_34 | -
ECOAH3: 3-hydroxyacyl-CoA dehydratase (3-hydroxyoctanoyl-CoA) | (S)-3-Hydroxyoctanoyl-CoA <=> H2O + Trans-Oct-2-enoyl-CoA | cytosol | 4.2.1.17, 4.2.1.74 | k141_589_22 | -
ACOAD4f: Acyl-CoA dehydrogenase (decanoyl-CoA) | Decanoyl-CoA (n-C10:0CoA) + FAD <=> Trans-Dec-2-enoyl-CoA + FADH2 | cytosol | 1.3.99.3 | k141_513_34 | -
ECOAH4: 3-hydroxyacyl-CoA dehydratase (3-hydroxydecanoyl-CoA) | (S)-3-Hydroxydecanoyl-CoA <=> Trans-Dec-2-enoyl-CoA + H2O | cytosol | 4.2.1.17, 4.2.1.74 | k141_589_22 | -
ACOAD5f: Acyl-CoA dehydrogenase (dodecanoyl-CoA) | Dodecanoyl-CoA (n-C12:0CoA) + FAD <=> Trans-Dodec-2-enoyl-CoA + FADH2 | cytosol | 1.3.3.6, 1.3.8.7, 1.3.8.8, 1.3.99.-, 1.3.99.3 | k141_513_34 | -
ECOAH5: 3-hydroxyacyl-CoA dehydratase (3-hydroxydodecanoyl-CoA) | (S)-3-Hydroxydodecanoyl-CoA <=> Trans-Dodec-2-enoyl-CoA + H2O | cytosol | 4.2.1.17, 4.2.1.74 | k141_589_22 | -
ACOAD6f: Acyl-CoA dehydrogenase (tetradecanoyl-CoA) | FAD + Tetradecanoyl-CoA (n-C14:0CoA) <=> FADH2 + Trans-Tetradec-2-enoyl-CoA | cytosol | 1.3.3.6, 1.3.8.7, 1.3.8.8, 1.3.8.9, 1.3.99.-, 1.3.99.3 | k141_513_34 | -
CTECOAI6: 3-cis-2-trans-enoyl-CoA isomerase | Tetradecenoyl-CoA (n-C14:1CoA) <=> Trans-Tetradec-2-enoyl-CoA | cytosol | 5.3.3.8 | k141_589_22 | -
ECOAH6: 3-hydroxyacyl-CoA dehydratase (3-hydroxytetradecanoyl-CoA) | (S)-3-Hydroxytetradecanoyl-CoA <=> H2O + Trans-Tetradec-2-enoyl-CoA | cytosol | 4.2.1.17, 4.2.1.74 | k141_589_22 | -
ACOAD7f: Acyl-CoA dehydrogenase (hexadecanoyl-CoA) | FAD + Palmitoyl-CoA (n-C16:0CoA) <=> FADH2 + Trans-Hexadec-2-enoyl-CoA | cytosol | 1.3.3.6, 1.3.8.7, 1.3.8.8, 1.3.8.9, 1.3.99.-, 1.3.99.3 | k141_513_34 | -
CTECOAI7: 3-cis-2-trans-enoyl-CoA isomerase | Hexadecenoyl-CoA (n-C16:1CoA) <=> Trans-Hexadec-2-enoyl-CoA | cytosol | 5.3.3.8 | k141_589_22 | -
ECOAH7: 3-hydroxyacyl-CoA dehydratase (3-hydroxyhexadecanoyl-CoA) | (S)-3-Hydroxyhexadecanoyl-CoA <=> H2O + Trans-Hexadec-2-enoyl-CoA | cytosol | 4.2.1.17, 4.2.1.74 | k141_589_22 | -
ACOAD8f: Acyl-CoA dehydrogenase (octadecanoyl-CoA) | FAD + Stearoyl-CoA (n-C18:0CoA) <=> FADH2 + Trans-Octadec-2-enoyl-CoA | cytosol | - | k141_513_34 | -
CTECOAI8: 3-cis-2-trans-enoyl-CoA isomerase | Octadecenoyl-CoA (n-C18:1CoA) <=> Trans-Octadec-2-enoyl-CoA | cytosol | 5.3.3.8 | k141_589_22 | -
ECOAH8: 3-hydroxyacyl-CoA dehydratase (3-hydroxyoctadecanoyl-CoA) | (S)-3-Hydroxyoctadecanoyl-CoA <=> H2O + Trans-Octadec-2-enoyl-CoA | cytosol | 4.2.1.134, 4.2.1.17 | k141_589_22 | -
ECOAH1: 3-hydroxyacyl-CoA dehydratase (3-hydroxybutanoyl-CoA) | (S)-3-Hydroxybutanoyl-CoA <=> Crotonoyl-CoA + H2O | cytosol | 4.2.1.150, 4.2.1.17, 4.2.1.55 | k141_589_22 | -
ACOAD1fr: Acyl-CoA dehydrogenase (butanoyl-CoA) | Crotonoyl-CoA + FADH2 => Butanoyl-CoA + FAD | cytosol | - | k141_513_32 or k141_513_33 or k141_513_34 | -
ACACT2r: Acetyl-CoA C-acyltransferase (butanoyl-CoA) (r) | Acetyl-CoA + Butanoyl-CoA <=> 3-Oxohexanoyl-CoA + CoA | cytosol | 2.3.1.16, 2.3.1.9 | - | -
ACOAD1f: Acyl-CoA dehydrogenase (butanoyl-CoA) | Butanoyl-CoA + FAD => Crotonoyl-CoA + FADH2 | cytosol | 1.3.3.6, 1.3.8.1, 1.3.8.7, 1.3.99.-, 1.3.99.3 | k141_513_34 | -
VECOAH: 3-hydroxyacyl-CoA dehydratase (3-hydroxypentanoyl-CoA) | 3-Hydroxypentoyl-CoA <=> H2O + Pent-2-enoyl-CoA | cytosol | - | k141_589_22 | -
HACD8: 3-hydroxyacyl-CoA dehydrogenase (3-oxooctadecanoyl-CoA), peroxisomal | 3-Oxooctadecanoyl-CoA + H+ + NADH <=> (S)-3-Hydroxyoctadecanoyl-CoA + NAD+ | cytosol | 1.1.1.35 | - | -
HACD8i: 3-hydroxyacyl-CoA dehydrogenase (3-oxooctadecanoyl-CoA) | (S)-3-Hydroxyoctadecanoyl-CoA + NAD+ => 3-Oxooctadecanoyl-CoA + H+ + NADH | cytosol | 1.1.1.35 | k141_589_22 | -

Genes: k141_349_137, k141_373_216, k141_373_218, k141_393_49, k141_550_192, k141_349_136, k141_393_48, k141_406_2, k141_393_50, k141_550_191, k141_513_34, k141_513_32, k141_513_33, k141_589_22, k141_402_53, k141_448_17